A KEGG organism pathway
Organism: Listeria monocytogenes L99 (serotype 4a) (Prokaryotes > Bacteria > Bacilli > Listeria) (part 2 of 2)
Projected from a reference pathway through KEGG orthologs, so not all of it need apply to this organism.

Further reactions:
Acetyl-CoA <=> Malonyl-CoA. ATP + Acetyl-CoA + HCO3- <=> ADP + Orthophosphate + Malonyl-CoA (R00742, EC 6.4.1.2). Catalysed by acetyl-CoA carboxylase, biotin carboxylase subunit: accC (lmo4a_1414); acetyl-CoA carboxylase carboxyl transferase subunit alpha: accA (lmo4a_1628); acetyl-CoA carboxylase carboxyl transferase subunit beta: accD (lmo4a_1629); acetyl-CoA carboxylase biotin carboxyl carrier protein: accB (lmo4a_1413).
Acetate <=> Acetyl-CoA. ATP + Acetate + CoA <=> AMP + Diphosphate + Acetyl-CoA (R00235, EC 6.2.1.1). Catalysed by acetyl-CoA synthetase: acsA (lmo4a_2783).
cis-beta-D-Glucosyl-2-hydroxycinnamate <=> cis-2-Hydroxycinnamate. cis-beta-D-Glucosyl-2-hydroxycinnamate + H2O <=> cis-2-Hydroxycinnamate + D-Glucose (R04998, EC 3.2.1.21). Catalysed by beta-glucosidase: bglX-1 (lmo4a_1784), bglX-2 (lmo4a_2847); beta-glucosidase: lmo4a_0385.
Malonyl-CoA <=> Dodecanoyl-[acyl-carrier protein]. Malonyl-CoA + Acetyl-CoA <=> Dodecanoyl-[acyl-carrier protein] (R11671). Catalysed by 3-oxoacyl-[acyl-carrier protein] reductase: lmo4a_1451, fabG (lmo4a_1864), lmo4a_2881; enoyl-[acyl-carrier protein] reductase I: fabI (lmo4a_0985); [acyl-carrier-protein] S-malonyltransferase: fabD.
L-Aspartate <=> Oxaloacetate. L-Aspartate + 2-Oxoglutarate <=> Oxaloacetate + L-Glutamate (R00355, EC 2.6.1.1). Catalysed by aspartate aminotransferase: aspB-1.
Phosphoenolpyruvate + Glycerone <=> Pyruvate + Glycerone phosphate (R01012, EC 2.7.1.121). Catalysed by phosphoenolpyruvate---glycerone phosphotransferase subunit DhaK: unnamed protein product (lmo4a_0365), lmo4a_2758.
sn-Glycerol 1-phosphate <=> Heptaprenylglyceryl phosphate. sn-Glycerol 1-phosphate + all-trans-Heptaprenyl diphosphate <=> Heptaprenylglyceryl phosphate + Diphosphate (R12699, EC 2.5.1.-). Catalysed by heptaprenylglyceryl phosphate synthase: pcrB (lmo4a_1815).
Heptaprenylglycerol <=> Diacetylheptaprenylglycerol. Heptaprenylglycerol + 2 Acetyl-CoA <=> Diacetylheptaprenylglycerol + 2 CoA (R12701, EC 2.3.1.-). Catalysed by heptaprenylglycerol acetyltransferase: lmo4a_2482.
Pyruvate <=> Phosphoenolpyruvate. ATP + Pyruvate <=> ADP + Phosphoenolpyruvate (R00200, EC 2.7.1.40). Catalysed by pyruvate kinase: pyk (lmo4a_1626).
Pyruvate <=> Acetyl-CoA. Pyruvate + CoA + NAD+ <=> Acetyl-CoA + CO2 + NADH + H+ (R00209, EC 1.2.1.104). Catalysed by pyruvate dehydrogenase E1 component subunit alpha: pdhA (lmo4a_1061); pyruvate dehydrogenase E1 component subunit beta: pdhB (lmo4a_1062); dihydrolipoyl dehydrogenase: pdhD, bfmBC; pyruvate dehydrogenase E2 component (dihydrolipoyllysine-residue acetyltransferase): pdhC (lmo4a_1063).
Pyruvate <=> Acetyl-CoA. 2 Reduced ferredoxin + Acetyl-CoA + CO2 + 2 H+ <=> 2 Oxidized ferredoxin + Pyruvate + CoA (R01196, EC 1.2.7.1). Catalysed by pyruvate-ferredoxin/flavodoxin oxidoreductase: lmo4a_0839.
L-Tyrosine <=> 3-(4-Hydroxyphenyl)pyruvate. L-Tyrosine + 2-Oxoglutarate <=> 3-(4-Hydroxyphenyl)pyruvate + L-Glutamate (R00734, EC 2.6.1.1, 2.6.1.9). Catalysed by aspartate aminotransferase: aspB-1; histidinol-phosphate aminotransferase: hisC.
Dimethylallyl diphosphate <=> tRNA containing 6-isopentenyladenosine. Dimethylallyl diphosphate + tRNA adenine <=> Diphosphate + tRNA containing 6-isopentenyladenosine (R01122, EC 2.5.1.75). Catalysed by tRNA dimethylallyltransferase: miaA (lmo4a_1350).
Menaquinone <=> Menaquinol. Menaquinone + H+ + NADH <=> Menaquinol + NAD+ (R02964, EC 1.6.5.2). Catalysed by NAD(P)H dehydrogenase (quinone): lmo4a_1846; NAD(P)H dehydrogenase (quinone): lmo4a_0458.
Phylloquinol <=> Phylloquinone. Phylloquinone + NADH + H+ <=> Phylloquinol + NAD+ (R03816, EC 1.6.5.2). Catalysed by NAD(P)H dehydrogenase (quinone): lmo4a_1846; NAD(P)H dehydrogenase (quinone): lmo4a_0458.
(S)-2-Acetolactate <=> (R)-Acetoin. (S)-2-Acetolactate <=> (R)-Acetoin + CO2 (R02948, EC 4.1.1.5). Catalysed by acetolactate decarboxylase: lmo4a_2043.
2-Oxoglutarate <=> Succinyl-CoA. 2-Oxoglutarate + CoA + NAD+ <=> Succinyl-CoA + CO2 + NADH + H+ (R08549, EC 1.2.1.105). Catalysed by dihydrolipoyl dehydrogenase: pdhD, bfmBC.
L-Glutamate <=> 2-Oxoglutarate. 2 L-Glutamate + NADP+ <=> L-Glutamine + 2-Oxoglutarate + NADPH + H+ (R00114, EC 1.4.1.13). Catalysed by glutamate synthase (NADPH) large chain: gltB (lmo4a_1789); glutamate synthase (NADPH) small chain: gltD (lmo4a_1788).
L-Glutamate <=> L-Glutamyl 5-phosphate. ATP + L-Glutamate <=> ADP + L-Glutamyl 5-phosphate (R00239, EC 2.7.2.11). Catalysed by glutamate 5-kinase: proB (lmo4a_1316).
L-Glutamate <=> N-Acetyl-L-glutamate. Acetyl-CoA + L-Glutamate <=> CoA + N-Acetyl-L-glutamate (R00259, EC 2.3.1.1). Catalysed by glutamate N-acetyltransferase / amino-acid N-acetyltransferase: argJ (lmo4a_1651).
N-Acetyl-L-glutamate <=> N-Acetyl-L-glutamate 5-phosphate. ATP + N-Acetyl-L-glutamate <=> ADP + N-Acetyl-L-glutamate 5-phosphate (R02649, EC 2.7.2.8). Catalysed by acetylglutamate kinase: argB (lmo4a_1650).
Uroporphyrinogen I <=> Coproporphyrinogen I. Uroporphyrinogen I <=> Coproporphyrinogen I + 4 CO2 (R04972, EC 4.1.1.37). Catalysed by uroporphyrinogen decarboxylase: hemE.
Coproporphyrinogen III <=> Coproporphyrin III. Coproporphyrinogen III + 3 Oxygen <=> Coproporphyrin III + 3 Hydrogen peroxide (R04178, EC 1.3.3.15). Catalysed by protoporphyrinogen/coproporphyrinogen III oxidase: hemG.
Heme <=> Heme O. Heme + H2O + trans,trans-Farnesyl diphosphate <=> Heme O + Diphosphate (R07411, EC 2.5.1.141). Catalysed by heme o synthase: ctaB (lmo4a_2106).
Heme O <=> Heme A. Heme O + H2O + 2 Acceptor <=> Heme A + 2 Reduced acceptor (R07412, EC 1.17.99.9). Catalysed by heme a synthase: ctaA (lmo4a_2107).
Heme <=> 5-Oxo-delta-bilirubin. Heme + 5 Reduced acceptor + 4 Oxygen <=> 5-Oxo-delta-bilirubin + Fe2+ + Formaldehyde + 5 Acceptor + 4 H2O (R10468, EC 1.14.99.48). Catalysed by heme oxygenase (staphylobilin-producing): lmo4a_0489.
3-Phospho-D-glycerate <=> 3-Phospho-D-glyceroyl phosphate. ATP + 3-Phospho-D-glycerate <=> ADP + 3-Phospho-D-glyceroyl phosphate (R01512, EC 2.7.2.3). Catalysed by phosphoglycerate kinase: pgk (lmo4a_2461).
3-Phospho-D-glycerate <=> 3-Phosphonooxypyruvate. 3-Phospho-D-glycerate + NAD+ <=> 3-Phosphonooxypyruvate + NADH + H+ (R01513, EC 1.1.1.95). Catalysed by D-3-phosphoglycerate dehydrogenase / 2-oxoglutarate reductase: lmo4a_2890.
L-Serine <=> Pyruvate. L-Serine <=> Pyruvate + Ammonia (R00220, EC 4.3.1.17, 4.3.1.19). Catalysed by L-serine dehydratase: sdhA (lmo4a_1869), sdhB (lmo4a_1870); threonine dehydratase: ilvA (lmo4a_2042).
O-Phospho-L-serine <=> 3-Phosphonooxypyruvate. O-Phospho-L-serine + 2-Oxoglutarate <=> 3-Phosphonooxypyruvate + L-Glutamate (R04173, EC 2.6.1.52). Catalysed by phosphoserine aminotransferase: serC (lmo4a_2891).
L-Cystathionine <=> L-Homocysteine. L-Cystathionine + H2O <=> L-Homocysteine + Ammonia + Pyruvate (R01286, EC 4.4.1.13). Catalysed by cysteine-S-conjugate beta-lyase: metC-1 (lmo4a_1736); cysteine-S-conjugate beta-lyase: lmo4a_2373.
L-Homocysteine <=> L-Methionine. 5-Methyltetrahydrofolate + L-Homocysteine <=> Tetrahydrofolate + L-Methionine (R00946, EC 2.1.1.13). Catalysed by methionine synthase / methylenetetrahydrofolate reductase (NADH): lmo4a_1735.
2-(2'-Methylthio)ethylmalic acid <=> 3-(2'-Methylthio)ethylmalic acid (R08620, EC 4.2.1.170). Catalysed by 3-isopropylmalate/(R)-2-methylmalate dehydratase large subunit: leuC.
2-Oxo-5-methylthiopentanoic acid <=> Homomethionine. 2-Oxo-5-methylthiopentanoic acid + L-Amino acid <=> Homomethionine + 2-Oxo acid (R08622, EC 2.6.1.-). Catalysed by branched-chain amino acid aminotransferase: ilvE.
L-Homocysteine <=> L-Methionine. 5-Methyltetrahydropteroyltri-L-glutamate + L-Homocysteine <=> Tetrahydropteroyltri-L-glutamate + L-Methionine (R04405, EC 2.1.1.14). Catalysed by 5-methyltetrahydropteroyltriglutamate--homocysteine methyltransferase: metE (lmo4a_1738).
D-Glycerate <=> 2-Phospho-D-glycerate. D-Glycerate + ATP <=> 2-Phospho-D-glycerate + ADP (R08572, EC 2.7.1.165). Catalysed by glycerate 2-kinase: garK-1 (lmo4a_2799), garK-2 (lmo4a_2898).
2-Phospho-D-glycerate <=> Phosphoenolpyruvate. 2-Phospho-D-glycerate <=> Phosphoenolpyruvate + H2O (R00658, EC 4.2.1.11). Catalysed by enolase 1/2/3: eno (lmo4a_2458).
2-Phospho-D-glycerate <=> 3-Phospho-D-glycerate (R01518, EC 5.4.2.11, 5.4.2.12). Catalysed by 2,3-bisphosphoglycerate-dependent phosphoglycerate mutase: gpm (lmo4a_2266); 2,3-bisphosphoglycerate-independent phosphoglycerate mutase: pgm (lmo4a_2459).
Ammonia <=> L-Glutamine. L-Glutamine + H2O <=> L-Glutamate + Ammonia (R00256, EC 3.5.1.2, 6.3.5.5). Catalysed by carbamoyl-phosphate synthase large subunit: carB; carbamoyl-phosphate synthase small subunit: carA; phosphoribosylformylglycinamidine synthase subunit PurQ / glutaminase: purQ (lmo4a_1825).
L-Proline <=> (S)-1-Pyrroline-5-carboxylate. L-Proline + NAD+ <=> (S)-1-Pyrroline-5-carboxylate + NADH + H+ (R01248, EC 1.5.1.2). Catalysed by pyrroline-5-carboxylate reductase: proC (lmo4a_0409), proG (lmo4a_1444).
L-Proline <=> (S)-1-Pyrroline-5-carboxylate. L-Proline + NADP+ <=> (S)-1-Pyrroline-5-carboxylate + NADPH + H+ (R01251, EC 1.5.1.2). Catalysed by pyrroline-5-carboxylate reductase: proC, proG.
ATP + Glycerol <=> ADP + sn-Glycerol 3-phosphate (R00847, EC 2.7.1.30). Catalysed by glycerol kinase: glpK (lmo4a_1594).
Links Glycerol and Glycerone. Glycerol + NAD+ <=> Glycerone + NADH + H+ (R01034, EC 1.1.1.6). Catalysed by glycerol dehydrogenase: lmo4a_0361.
Phosphatidate <=> CDP-diacylglycerol. CTP + Phosphatidate <=> Diphosphate + CDP-diacylglycerol (R01799, EC 2.7.7.41). Catalysed by phosphatidate cytidylyltransferase: cdsA (lmo4a_1372).
Phosphatidate <=> 1-Acyl-sn-glycerol 3-phosphate. Phosphatidate + CoA <=> 1-Acyl-sn-glycerol 3-phosphate + Acyl-CoA (R02241, EC 2.3.1.51). Catalysed by 1-acyl-sn-glycerol-3-phosphate acyltransferase: lmo4a_1707.
Phosphatidylcholine <=> 1,2-Diacyl-sn-glycerol. Phosphatidylcholine + H2O <=> 1,2-Diacyl-sn-glycerol + Choline phosphate (R01312, EC 3.1.4.3). Catalysed by phospholipase C: plcB (lmo4a_0221).
1,2-Diacyl-sn-glycerol <=> Phosphatidate. ATP + 1,2-Diacyl-sn-glycerol <=> ADP + Phosphatidate (R02240, EC 2.7.1.107). Catalysed by diacylglycerol kinase (ATP): lmo4a_1808.
Phosphatidylethanolamine <=> 1,2-Diacyl-sn-glycerol. Phosphatidylethanolamine + H2O <=> 1,2-Diacyl-sn-glycerol + Ethanolamine phosphate (R02052, EC 3.1.4.3). Catalysed by phospholipase C: plcB.
ADP <=> ATP. ATP + NDP <=> ADP + Nucleoside triphosphate (R00331, EC 2.7.4.6). Catalysed by nucleoside-diphosphate kinase: ndk (lmo4a_1986).
L-Glutamate 5-semialdehyde <=> L-Glutamyl 5-phosphate. L-Glutamate 5-semialdehyde + Orthophosphate + NADP+ <=> L-Glutamyl 5-phosphate + NADPH + H+ (R03313, EC 1.2.1.41). Catalysed by glutamate-5-semialdehyde dehydrogenase: proA (lmo4a_1315).
N-Acetyl-L-glutamate 5-semialdehyde <=> N-Acetyl-L-glutamate 5-phosphate. N-Acetyl-L-glutamate 5-semialdehyde + Orthophosphate + NADP+ <=> N-Acetyl-L-glutamate 5-phosphate + NADPH + H+ (R03443, EC 1.2.1.38). Catalysed by N-acetyl-gamma-glutamyl-phosphate reductase: argC (lmo4a_1652).
sn-Glycerol 3-phosphate <=> Glycerone phosphate. sn-Glycerol 3-phosphate + NAD+ <=> Glycerone phosphate + NADH + H+ (R00842, EC 1.1.1.94). Catalysed by glycerol-3-phosphate dehydrogenase (NAD(P)+): gpsA (lmo4a_1993).
sn-Glycerol 3-phosphate <=> Glycerone phosphate. sn-Glycerol 3-phosphate + NADP+ <=> Glycerone phosphate + NADPH + H+ (R00844, EC 1.1.1.94). Catalysed by glycerol-3-phosphate dehydrogenase (NAD(P)+): gpsA.
sn-Glycerol 3-phosphate <=> Glycerone phosphate. sn-Glycerol 3-phosphate + FAD <=> Glycerone phosphate + FADH2 (R00848, EC 1.1.5.3). Catalysed by glycerol-3-phosphate dehydrogenase: glpD (lmo4a_1349).
sn-Glycerol 3-phosphate <=> 1-Acyl-sn-glycerol 3-phosphate. Acyl phosphate + sn-Glycerol 3-phosphate <=> 1-Acyl-sn-glycerol 3-phosphate + Orthophosphate (R12241, EC 2.3.1.275). Catalysed by acyl phosphate:glycerol-3-phosphate acyltransferase: lmo4a_1338.
D-Ribulose 5-phosphate <=> D-Xylulose 5-phosphate (R01529, EC 5.1.3.1). Catalysed by ribulose-phosphate 3-epimerase: lmo4a_0506, rpe-1 (lmo4a_0512), rpe-2 (lmo4a_1875), rpe-3 (lmo4a_2723), lmo4a_2725.
2-Polyprenyl-6-methoxy-1,4-benzoquinone <=> 2-Polyprenyl-3-methyl-6-methoxy-1,4-benzoquinone. 2-Polyprenyl-6-methoxy-1,4-benzoquinone + S-Adenosyl-L-methionine <=> 2-Polyprenyl-3-methyl-6-methoxy-1,4-benzoquinone + S-Adenosyl-L-homocysteine (R08774). Catalysed by demethylmenaquinone methyltransferase / 2-methoxy-6-polyprenyl-1,4-benzoquinol methylase: menH.
D-Fructose 6-phosphate <=> D-Fructose 1,6-bisphosphate. ATP + D-Fructose 6-phosphate <=> ADP + D-Fructose 1,6-bisphosphate (R00756, EC 2.7.1.11). Catalysed by 6-phosphofructokinase 1: pfk (lmo4a_1627).
D-Fructose 1,6-bisphosphate <=> Glycerone phosphate + D-Glyceraldehyde 3-phosphate (R01068, EC 4.1.2.13). Catalysed by fructose-bisphosphate aldolase, class II: lmo4a_0377, lmo4a_2194, lmo4a_2195.
D-Glyceraldehyde 3-phosphate <=> Glycerone phosphate (R01015, EC 5.3.1.1). Catalysed by triosephosphate isomerase (TIM): tpiA-1 (lmo4a_0363), tpi (lmo4a_2460).
D-Glyceraldehyde 3-phosphate <=> 3-Phospho-D-glyceroyl phosphate. D-Glyceraldehyde 3-phosphate + Orthophosphate + NAD+ <=> 3-Phospho-D-glyceroyl phosphate + NADH + H+ (R01061, EC 1.2.1.12). Catalysed by glyceraldehyde 3-phosphate dehydrogenase (phosphorylating): gap (lmo4a_2462).
D-Glyceraldehyde 3-phosphate + D-Fructose 6-phosphate <=> D-Erythrose 4-phosphate + D-Xylulose 5-phosphate. D-Fructose 6-phosphate + D-Glyceraldehyde 3-phosphate <=> D-Erythrose 4-phosphate + D-Xylulose 5-phosphate (R01067, EC 2.2.1.1). Catalysed by transketolase: tkt-1 (lmo4a_0359), tkt-2 (lmo4a_1361), tkt-3 (lmo4a_2724).
D-Glyceraldehyde 3-phosphate + Sedoheptulose 7-phosphate <=> D-Xylulose 5-phosphate + D-Ribose 5-phosphate. Sedoheptulose 7-phosphate + D-Glyceraldehyde 3-phosphate <=> D-Ribose 5-phosphate + D-Xylulose 5-phosphate (R01641, EC 2.2.1.1). Catalysed by transketolase: tkt-1, tkt-2, tkt-3.
D-Ribose 5-phosphate <=> 5-Phospho-alpha-D-ribose 1-diphosphate. ATP + D-Ribose 5-phosphate <=> AMP + 5-Phospho-alpha-D-ribose 1-diphosphate (R01049, EC 2.7.6.1). Catalysed by ribose-phosphate pyrophosphokinase: prs-1 (lmo4a_0215), prs-2 (lmo4a_0516).
D-Ribose 5-phosphate <=> D-Ribulose 5-phosphate (R01056, EC 5.3.1.6). Catalysed by ribose 5-phosphate isomerase A: rpiA (lmo4a_0991); ribose 5-phosphate isomerase B: rpiB-1 (lmo4a_0362), rpiB-2 (lmo4a_0505), rpiB-3 (lmo4a_2726), rpiB-4 (lmo4a_2736).
D-Glyceraldehyde 3-phosphate + Sedoheptulose 7-phosphate <=> D-Erythrose 4-phosphate + D-Fructose 6-phosphate. Sedoheptulose 7-phosphate + D-Glyceraldehyde 3-phosphate <=> D-Erythrose 4-phosphate + D-Fructose 6-phosphate (R08575, EC 2.2.1.2). Catalysed by transaldolase: talC-1 (lmo4a_0360), talC-2 (lmo4a_2806).
D-Fructose 6-phosphate <=> D-Fructose 1,6-bisphosphate. D-Fructose 1,6-bisphosphate + H2O <=> D-Fructose 6-phosphate + Orthophosphate (R00762, EC 3.1.3.11). Catalysed by fructose-1,6-bisphosphatase III: fbp (lmo4a_0840).
2-Oxoadipate <=> Glutaryl-CoA. 2-Oxoadipate + CoA + NAD+ <=> Glutaryl-CoA + CO2 + NADH + H+ (R01933, EC 1.2.1.-). Catalysed by dihydrolipoyl dehydrogenase: pdhD, bfmBC.
Indole <=> L-Tryptophan. L-Serine + Indole <=> L-Tryptophan + H2O (R00674, EC 4.2.1.20). Catalysed by tryptophan synthase alpha chain: trpA; tryptophan synthase beta chain: trpB.
2,3,4,5-Tetrahydrodipicolinate <=> N-Acetyl-L-2-amino-6-oxopimelate. 2,3,4,5-Tetrahydrodipicolinate + Acetyl-CoA + H2O <=> N-Acetyl-L-2-amino-6-oxopimelate + CoA (R04364, EC 2.3.1.89). Catalysed by tetrahydrodipicolinate N-acetyltransferase: lmo4a_1027.
L-Arginine <=> L-Citrulline. L-Arginine + H2O <=> L-Citrulline + Ammonia (R00552, EC 3.5.3.6). Catalysed by arginine deiminase: arcA (lmo4a_0036).
Prephenate <=> 3-(4-Hydroxyphenyl)pyruvate. Prephenate + NAD+ <=> 3-(4-Hydroxyphenyl)pyruvate + CO2 + NADH + H+ (R01728, EC 1.3.1.12). Catalysed by prephenate dehydrogenase: tyrA (lmo4a_1981).
Isocitrate <=> Oxalosuccinate. Isocitrate + NADP+ <=> Oxalosuccinate + NADPH + H+ (R01899, EC 1.1.1.42). Catalysed by isocitrate dehydrogenase: citC (lmo4a_1622).
Oxalosuccinate <=> 2-Oxoglutarate. Oxalosuccinate <=> 2-Oxoglutarate + CO2 (R00268, EC 1.1.1.42). Catalysed by isocitrate dehydrogenase: citC.
(S)-Malate <=> Fumarate. (S)-Malate <=> Fumarate + H2O (R01082, EC 4.2.1.2). Catalysed by fumarate hydratase, class II: fumC (lmo4a_2286).
D-Glucose 1-phosphate <=> alpha-D-Glucose 6-phosphate (R00959, EC 5.4.2.2). Catalysed by phosphoglucomutase: lmo4a_2477.
alpha-D-Glucose 6-phosphate <=> beta-D-Glucose 6-phosphate (R02739, EC 5.3.1.9). Catalysed by glucose-6-phosphate isomerase: pgi (lmo4a_2370).
beta-D-Glucose 6-phosphate <=> D-Glucono-1,5-lactone 6-phosphate. beta-D-Glucose 6-phosphate + NADP+ <=> D-Glucono-1,5-lactone 6-phosphate + NADPH + H+ (R02736, EC 1.1.1.363, 1.1.1.49). Catalysed by glucose-6-phosphate 1-dehydrogenase: zwf (lmo4a_2029).
D-Glucono-1,5-lactone 6-phosphate <=> 6-Phospho-D-gluconate. D-Glucono-1,5-lactone 6-phosphate + H2O <=> 6-Phospho-D-gluconate (R02035, EC 3.1.1.31). Catalysed by 6-phosphogluconolactonase: lmo4a_0573.
6-Phospho-D-gluconate <=> D-Ribulose 5-phosphate. 6-Phospho-D-gluconate + NADP+ <=> D-Ribulose 5-phosphate + CO2 + NADPH + H+ (R01528, EC 1.1.1.44). Catalysed by 6-phosphogluconate dehydrogenase: gnd (lmo4a_1433).
6-Phospho-D-gluconate <=> D-Ribulose 5-phosphate. 6-Phospho-D-gluconate + NAD+ <=> D-Ribulose 5-phosphate + CO2 + NADH + H+ (R10221, EC 1.1.1.343). Catalysed by 6-phosphogluconate dehydrogenase: gnd.
beta-D-Glucose 6-phosphate <=> D-Glucono-1,5-lactone 6-phosphate. beta-D-Glucose 6-phosphate + NAD+ <=> D-Glucono-1,5-lactone 6-phosphate + NADH + H+ (R10907, EC 1.1.1.363). Catalysed by glucose-6-phosphate 1-dehydrogenase: zwf.
alpha-D-Glucose 6-phosphate <=> beta-D-Fructose 6-phosphate (R02740, EC 5.3.1.9). Catalysed by glucose-6-phosphate isomerase: pgi.
alpha-D-Glucose 6-phosphate <=> D-Fructose 6-phosphate (R13199, EC 5.3.1.9). Catalysed by glucose-6-phosphate isomerase: pgi.
D-Glucose 1-phosphate <=> D-Glucose 6-phosphate (R08639, EC 5.4.2.2). Catalysed by phosphoglucomutase: lmo4a_2477.
D-Glucose 6-phosphate <=> D-Glucose. ATP + D-Glucose <=> ADP + D-Glucose 6-phosphate (R00299, EC 2.7.1.2). Catalysed by glucokinase: glcK (lmo4a_1395).
D-Gluconic acid <=> 6-Phospho-D-gluconate. ATP + D-Gluconic acid <=> ADP + 6-Phospho-D-gluconate (R01737, EC 2.7.1.12). Catalysed by gluconokinase: gntK (lmo4a_2775).
D-Glucose 6-phosphate <=> D-Fructose 6-phosphate (R00771, EC 5.3.1.9). Catalysed by glucose-6-phosphate isomerase: pgi.
1D-myo-Inositol 3-phosphate <=> myo-Inositol. 1D-myo-Inositol 3-phosphate + H2O <=> myo-Inositol + Orthophosphate (R01187, EC 3.1.3.25). Catalysed by myo-inositol-1(or 4)-monophosphatase: lmo4a_1071.
Starch <=> Maltose + Dextrin. Starch <=> Dextrin + Maltose (R02112, EC 3.2.1.133). Catalysed by cyclomaltodextrinase / maltogenic alpha-amylase / neopullulanase: lmo4a_2187.
Maltodextrin <=> Maltose. Maltodextrin + H2O <=> Maltose (R11262, EC 3.2.1.133). Catalysed by cyclomaltodextrinase / maltogenic alpha-amylase / neopullulanase: lmo4a_2187.
L-Homoserine <=> O-Succinyl-L-homoserine. Succinyl-CoA + L-Homoserine <=> CoA + O-Succinyl-L-homoserine (R01777, EC 2.3.1.46). Catalysed by homoserine O-acetyltransferase/O-succinyltransferase: metX (lmo4a_0610).
O-Succinyl-L-homoserine <=> Succinate + L-Cystathionine. O-Succinyl-L-homoserine + L-Cysteine <=> L-Cystathionine + Succinate (R03260, EC 2.5.1.48). Catalysed by cystathionine gamma-synthase: metC-2 (lmo4a_1737).
Succinate <=> Fumarate. Quinone + Succinate <=> Hydroquinone + Fumarate (R02164, EC 1.3.5.1). Catalysed by succinate dehydrogenase flavoprotein subunit: frdC (lmo4a_0373).
L-Threonine <=> 2-Oxobutanoate. L-Threonine <=> 2-Oxobutanoate + Ammonia (R00996, EC 4.3.1.19). Catalysed by threonine dehydratase: ilvA.
Fe-coproporphyrin III <=> Coproporphyrin III. Fe-coproporphyrin III + 2 H+ <=> Coproporphyrin III + Fe2+ (R11329, EC 4.99.1.9). Catalysed by protoporphyrin/coproporphyrin ferrochelatase: hemH.
Aminofructose 6-phosphate <=> Iminoerythrose 4-phosphate. Aminofructose 6-phosphate + D-Ribose 5-phosphate <=> Iminoerythrose 4-phosphate + Sedoheptulose 7-phosphate (R06590, EC 2.2.1.1). Catalysed by transketolase: tkt-1, tkt-2, tkt-3.
AMP <=> ADP. ATP + AMP <=> 2 ADP (R00127, EC 2.7.4.3). Catalysed by adenylate kinase: adk (lmo4a_2675).
IMP <=> 1-(5'-Phosphoribosyl)-5-formamido-4-imidazolecarboxamide. IMP + H2O <=> 1-(5'-Phosphoribosyl)-5-formamido-4-imidazolecarboxamide (R01127, EC 3.5.4.10). Catalysed by phosphoribosylaminoimidazolecarboxamide formyltransferase / IMP cyclohydrolase: purH (lmo4a_1820).
IMP <=> Xanthosine 5'-phosphate. IMP + NAD+ + H2O <=> Xanthosine 5'-phosphate + NADH + H+ (R01130, EC 1.1.1.205). Catalysed by IMP dehydrogenase: lmo4a_0157, guaB (lmo4a_2824).
Xanthosine 5'-phosphate <=> Xanthine. Xanthosine 5'-phosphate + Diphosphate <=> Xanthine + 5-Phospho-alpha-D-ribose 1-diphosphate (R02142, EC 2.4.2.22, 2.4.2.8). Catalysed by xanthine phosphoribosyltransferase: xpt (lmo4a_1942); bifunctional protein TilS/HprT: lmo4a_0235.
Xanthosine 5'-phosphate <=> Xanthosine. Xanthosine 5'-phosphate + H2O <=> Xanthosine + Orthophosphate (R02719, EC 3.1.3.5). Catalysed by 5'-nucleotidase: lmo4a_0155.
Xanthosine <=> Xanthine. Xanthosine + Orthophosphate <=> Xanthine + alpha-D-Ribose 1-phosphate (R02297, EC 2.4.2.1). Catalysed by purine-nucleoside phosphorylase: punA (lmo4a_2010); purine-nucleoside phosphorylase: deoD (lmo4a_1914).
L-Asparagine <=> L-Aspartate. L-Asparagine + H2O <=> L-Aspartate + Ammonia (R00485, EC 3.5.1.1). Catalysed by L-asparaginase: ansA (lmo4a_1997).
L-Asparagine <=> L-Aspartate. ATP + L-Aspartate + L-Glutamine + H2O <=> AMP + Diphosphate + L-Asparagine + L-Glutamate (R00578, EC 6.3.5.4). Catalysed by asparagine synthase (glutamine-hydrolysing): asnB (lmo4a_1721).
(S)-Lactate <=> Pyruvate. (S)-Lactate + NAD+ <=> Pyruvate + NADH + H+ (R00703, EC 1.1.1.27). Catalysed by L-lactate dehydrogenase: ldh-1 (lmo4a_0226), ldh-2 (lmo4a_1590), lmo4a_1724.
Ethanol <=> Acetaldehyde. Ethanol + NAD+ <=> Acetaldehyde + NADH + H+ (R00754, EC 1.1.1.1). Catalysed by acetaldehyde dehydrogenase / alcohol dehydrogenase: adhE (lmo4a_1694).
5-Phosphoribosylamine <=> 5-Phospho-alpha-D-ribose 1-diphosphate. 5-Phosphoribosylamine + Diphosphate + L-Glutamate <=> L-Glutamine + 5-Phospho-alpha-D-ribose 1-diphosphate + H2O (R01072, EC 2.4.2.14). Catalysed by amidophosphoribosyltransferase: purF (lmo4a_1823).
L-Leucine <=> 4-Methyl-2-oxopentanoate. L-Leucine + 2-Oxoglutarate <=> 4-Methyl-2-oxopentanoate + L-Glutamate (R01090, EC 2.6.1.42). Catalysed by branched-chain amino acid aminotransferase: ilvE.
alpha-D-Glucose <=> beta-D-Glucose (R01602, EC 5.1.3.3). Catalysed by aldose 1-epimerase: mro (lmo4a_2478).
beta-D-Glucose <=> beta-D-Glucose 6-phosphate. ATP + beta-D-Glucose <=> ADP + beta-D-Glucose 6-phosphate (R01600, EC 2.7.1.2). Catalysed by glucokinase: glcK.
Apo-[acyl-carrier protein] <=> Acyl-carrier protein. CoA + Apo-[acyl-carrier protein] <=> Adenosine 3',5'-bisphosphate + Acyl-carrier protein (R01625, EC 2.7.8.7). Catalysed by holo-[acyl-carrier protein] synthase: acpS (lmo4a_0899).
alpha-D-Glucose <=> alpha-D-Glucose 6-phosphate. ATP + alpha-D-Glucose <=> ADP + alpha-D-Glucose 6-phosphate (R01786, EC 2.7.1.2). Catalysed by glucokinase: glcK.
N-Acetylornithine <=> N-Acetyl-L-glutamate 5-semialdehyde. N-Acetylornithine + 2-Oxoglutarate <=> N-Acetyl-L-glutamate 5-semialdehyde + L-Glutamate (R02283, EC 2.6.1.11). Catalysed by acetylornithine/N-succinyldiaminopimelate aminotransferase: argD (lmo4a_1649).
Prunasin <=> Mandelonitrile. Prunasin + H2O <=> Mandelonitrile + D-Glucose (R02558, EC 3.2.1.21). Catalysed by beta-glucosidase: bglX-1, bglX-2; beta-glucosidase: lmo4a_0385.
N6-Acetyl-LL-2,6-diaminoheptanedioate <=> LL-2,6-Diaminoheptanedioate. N6-Acetyl-LL-2,6-diaminoheptanedioate + H2O <=> Acetate + LL-2,6-Diaminoheptanedioate (R02733, EC 3.5.1.47). Catalysed by N-acetyldiaminopimelate deacetylase: lmo4a_1028.
Prunasin <=> Amygdalin. Prunasin + D-Glucose <=> Amygdalin + H2O (R02985, EC 3.2.1.21). Catalysed by beta-glucosidase: bglX-1, bglX-2; beta-glucosidase: lmo4a_0385.
Links (S)-2-Methylbutanoyl-CoA and CoA. (S)-2-Methylbutanoyl-CoA + Enzyme N6-(dihydrolipoyl)lysine <=> CoA + [Dihydrolipoyllysine-residue (2-methylpropanoyl)transferase] S-(2-methylbutanoyl)dihydrolipoyllysine (R03174, EC 2.3.1.168). Catalysed by 2-oxoisovalerate dehydrogenase E2 component (dihydrolipoyl transacylase): bfmBB (lmo4a_1431).
5-Phosphoribosylamine <=> 5'-Phosphoribosylglycinamide. ATP + 5-Phosphoribosylamine + Glycine <=> ADP + Orthophosphate + 5'-Phosphoribosylglycinamide (R04144, EC 6.3.4.13). Catalysed by phosphoribosylamine---glycine ligase: purD (lmo4a_1819).
5'-Phosphoribosylglycinamide <=> 5'-Phosphoribosyl-N-formylglycinamide. 10-Formyltetrahydrofolate + 5'-Phosphoribosylglycinamide <=> Tetrahydrofolate + 5'-Phosphoribosyl-N-formylglycinamide (R04325, EC 2.1.2.2). Catalysed by phosphoribosylglycinamide formyltransferase 1: purN (lmo4a_1821).
5'-Phosphoribosyl-N-formylglycinamide <=> 2-(Formamido)-N1-(5'-phosphoribosyl)acetamidine. ATP + 5'-Phosphoribosyl-N-formylglycinamide + L-Glutamine + H2O <=> ADP + Orthophosphate + 2-(Formamido)-N1-(5'-phosphoribosyl)acetamidine + L-Glutamate (R04463, EC 6.3.5.3). Catalysed by phosphoribosylformylglycinamidine synthase subunit PurS: purS (lmo4a_1826); phosphoribosylformylglycinamidine synthase subunit PurQ / glutaminase: purQ; phosphoribosylformylglycinamidine synthase subunit PurL: purL (lmo4a_1824).
2-(Formamido)-N1-(5'-phosphoribosyl)acetamidine <=> Aminoimidazole ribotide. ATP + 2-(Formamido)-N1-(5'-phosphoribosyl)acetamidine <=> ADP + Orthophosphate + Aminoimidazole ribotide (R04208, EC 6.3.3.1). Catalysed by phosphoribosylformylglycinamidine cyclo-ligase: purM (lmo4a_1822).
Aminoimidazole ribotide <=> 5-Carboxyamino-1-(5-phospho-D-ribosyl)imidazole. ATP + Aminoimidazole ribotide + HCO3- <=> ADP + Orthophosphate + 5-Carboxyamino-1-(5-phospho-D-ribosyl)imidazole (R07404, EC 6.3.4.18). Catalysed by 5-(carboxyamino)imidazole ribonucleotide synthase: purK (lmo4a_1829).
5-Carboxyamino-1-(5-phospho-D-ribosyl)imidazole <=> 1-(5-Phospho-D-ribosyl)-5-amino-4-imidazolecarboxylate (R07405, EC 5.4.99.18). Catalysed by 5-(carboxyamino)imidazole ribonucleotide mutase: purE (lmo4a_1830).
1-(5-Phospho-D-ribosyl)-5-amino-4-imidazolecarboxylate <=> 1-(5'-Phosphoribosyl)-5-amino-4-(N-succinocarboxamide)-imidazole. ATP + 1-(5-Phospho-D-ribosyl)-5-amino-4-imidazolecarboxylate + L-Aspartate <=> ADP + Orthophosphate + 1-(5'-Phosphoribosyl)-5-amino-4-(N-succinocarboxamide)-imidazole (R04591, EC 6.3.2.6). Catalysed by phosphoribosylaminoimidazole-succinocarboxamide synthase: purC (lmo4a_1827).
1-(5'-Phosphoribosyl)-5-amino-4-(N-succinocarboxamide)-imidazole <=> 1-(5'-Phosphoribosyl)-5-amino-4-imidazolecarboxamide. 1-(5'-Phosphoribosyl)-5-amino-4-(N-succinocarboxamide)-imidazole <=> Fumarate + 1-(5'-Phosphoribosyl)-5-amino-4-imidazolecarboxamide (R04559, EC 4.3.2.2). Catalysed by adenylosuccinate lyase: purB (lmo4a_1828).
1-(5'-Phosphoribosyl)-5-amino-4-imidazolecarboxamide <=> 1-(5'-Phosphoribosyl)-5-formamido-4-imidazolecarboxamide. 10-Formyltetrahydrofolate + 1-(5'-Phosphoribosyl)-5-amino-4-imidazolecarboxamide <=> Tetrahydrofolate + 1-(5'-Phosphoribosyl)-5-formamido-4-imidazolecarboxamide (R04560, EC 2.1.2.3). Catalysed by phosphoribosylaminoimidazolecarboxamide formyltransferase / IMP cyclohydrolase: purH.
N6-Acetyl-LL-2,6-diaminoheptanedioate <=> N-Acetyl-L-2-amino-6-oxopimelate. N6-Acetyl-LL-2,6-diaminoheptanedioate + 2-Oxoglutarate <=> N-Acetyl-L-2-amino-6-oxopimelate + L-Glutamate (R04467, EC 2.6.1.-). Catalysed by aminotransferase: lmo4a_1022.
2-Octaprenyl-6-methoxy-1,4-benzoquinone <=> 2-Octaprenyl-3-methyl-6-methoxy-1,4-benzoquinone. 2-Octaprenyl-6-methoxy-1,4-benzoquinone + S-Adenosyl-L-methionine <=> 2-Octaprenyl-3-methyl-6-methoxy-1,4-benzoquinone + S-Adenosyl-L-homocysteine (R04990). Catalysed by demethylmenaquinone methyltransferase / 2-methoxy-6-polyprenyl-1,4-benzoquinol methylase: menH.
Links Sinigrin and Sinigrin-6-phosphate. Sinigrin + Protein N(pi)-phospho-L-histidine <=> Sinigrin-6-phosphate + Protein histidine (R13791, EC 2.7.1.-). Catalysed by beta-glucoside PTS system EIICBA component: lmo4a_0026.
UDP-glucose <=> D-Glucose 1-phosphate. UTP + D-Glucose 1-phosphate <=> Diphosphate + UDP-glucose (R00289, EC 2.7.7.9). Catalysed by UTP--glucose-1-phosphate uridylyltransferase: galU (lmo4a_1086).
D-Fructose <=> D-Fructose 6-phosphate. ATP + D-Fructose <=> ADP + D-Fructose 6-phosphate (R00760, EC 2.7.1.4). Catalysed by fructokinase: scrK (lmo4a_0826).
Sucrose <=> D-Fructose. Sucrose + H2O <=> D-Fructose + D-Glucose (R00801, EC 3.2.1.20). Catalysed by alpha-glucosidase: lmo4a_0199.
(S)-3-Methyl-2-oxopentanoic acid + Enzyme N6-(lipoyl)lysine <=> [Dihydrolipoyllysine-residue (2-methylpropanoyl)transferase] S-(2-methylbutanoyl)dihydrolipoyllysine + CO2 (R04225, EC 1.2.4.4). Catalysed by 2-oxoisovalerate dehydrogenase E1 component subunit alpha: bfmBAA (lmo4a_1429); 2-oxoisovalerate dehydrogenase E1 component subunit beta: bfmBAB (lmo4a_1430).
Enzyme N6-(dihydrolipoyl)lysine + NAD+ <=> Enzyme N6-(lipoyl)lysine + NADH + H+ (R07618, EC 1.8.1.4). Catalysed by dihydrolipoyl dehydrogenase: pdhD, bfmBC.
Sinigrin-6-phosphate + H2O <=> Allyl isothiocyanate + Sulfate + D-Glucose 6-phosphate (R13792, EC 3.2.1.86). Catalysed by 6-phospho-beta-glucosidase: lmo4a_0017, lmo4a_0285, lmo4a_0293, lmo4a_0339, lmo4a_0589, bglH (lmo4a_0933), lmo4a_2827.

Other genes on the map:
ppdK (lmo4a_1925): pyruvate phosphate dikinase [K01006; EC 2.7.9.1]
plsX (lmo4a_1866): fatty acid/phospholipid synthesis protein [K03621; EC 2.3.1.274]

This pathway is Biosynthesis of secondary metabolites - Listeria monocytogenes L99 (serotype 4a).
KEGG pathway lml01110

Modules complete in this genome:
Valine/isoleucine biosynthesis, pyruvate => valine / 2-oxobutanoate => isoleucine (M00019)
Cysteine biosynthesis, serine => cysteine (M00021)
Shikimate pathway, phosphoenolpyruvate + erythrose-4P => chorismate (M00022)
Tryptophan biosynthesis, chorismate => tryptophan (M00023)
C10-C20 isoprenoid biosynthesis, bacteria (M00364)
Histidine biosynthesis, PRPP => histidine (M00026)
Menaquinone biosynthesis, chorismate (+ polyprenyl-PP) => menaquinol (M00116)
Pantothenate biosynthesis, valine/L-aspartate => pantothenate (M00119)
Threonine biosynthesis, aspartate => homoserine => threonine (M00018)
Leucine biosynthesis, 2-oxoisovalerate => 2-oxoisocaproate (M00432)

Related pathways:
Glycolysis / Gluconeogenesis; Citrate cycle (TCA cycle); Pentose phosphate pathway; Mycolic acid biosynthesis; Ubiquinone and other terpenoid-quinone biosynthesis; Arginine biosynthesis; Purine metabolism; Alanine, aspartate and glutamate metabolism; Glycine, serine and threonine metabolism; Monobactam biosynthesis; Cysteine and methionine metabolism; Valine, leucine and isoleucine degradation; Valine, leucine and isoleucine biosynthesis; Lysine biosynthesis; Carbapenem biosynthesis; Histidine metabolism; Tryptophan metabolism; Phenylalanine, tyrosine and tryptophan biosynthesis; Novobiocin biosynthesis; Cyanoamino acid metabolism; Starch and sucrose metabolism; Streptomycin biosynthesis; Glycerophospholipid metabolism; Glyoxylate and dicarboxylate metabolism; Butanoate metabolism; Riboflavin metabolism; Pantothenate and CoA biosynthesis; Porphyrin metabolism; Terpenoid backbone biosynthesis; Carotenoid biosynthesis; Biosynthesis of various plant secondary metabolites
